Histidine metabolism in Phascolarctobacterium succinatutens (metagenomic species pangenome msp_0538)
Subsystem of Gut microbiome atlas model msp_0538, a genome-scale metabolic model of Phascolarctobacterium succinatutens (metagenomic species pangenome msp_0538). It holds 11 reactions.
The model file names no subsystems; reactions are grouped by the subsystem or pathway that their identifiers have in BiGG, VMH, KEGG or MetaCyc, so a group may be only a fragment of its pathway.

1. 1-(5-Phospho-D-ribosyl)-ATP:pyrophosphate phosphoribosyl-transferase, EC 2.4.2.17
   ATP + PRPP -> PPi + Phosphoribosyl-ATP  (cytosol)

2. Phosphoribosyl-ATP pyrophosphohydrolase, EC 3.6.1.31
   H2O + Phosphoribosyl-ATP -> PPi + Phosphoribosyl-AMP  (cytosol)

3. 1-(5-phospho-D-ribosyl)-AMP 1,6-hydrolase, EC 3.5.4.19
   H2O + Phosphoribosyl-AMP <-> phosphoribosylformiminoaicar-phosphate  (cytosol)

4. N-(5'-Phospho-D-ribosylformimino)-5-amino-1-, EC 5.3.1.16
   phosphoribosylformiminoaicar-phosphate <-> phosphoribulosylformimino-AICAR-phosphate  (cytosol)

5. Imidazole-glycerol-3-phosphate synthase, EC 2.4.2.-, 4.1.3.-, 4.3.2.10
   L-Glutamine + phosphoribulosylformimino-AICAR-phosphate -> L-Glutamate + H+ + D-erythro-imidazol-glycerol-phosphate + AICAR  (cytosol)

6. 5-Formiminotetrahydrofolate:L-glutamate N-formiminotransferase, EC 2.1.2.5
   L-Glutamate + 5-Formiminotetrahydrofolate <-> Tetrahydrofolate + N-Formimino-L-glutamate  (cytosol)

7. 5-Amino-2-oxopentanoate:2-oxoglutarate aminotransferase, EC 2.6.1.9
   2-Oxoglutarate + L-histidinol-phosphate <-> L-Glutamate + imidazole acetol-phosphate  (cytosol)

8. D-erythro-1-(Imidazol-4-yl)glycerol 3-phosphate hydro-lyase, EC 4.2.1.19
   D-erythro-imidazol-glycerol-phosphate -> H2O + imidazole acetol-phosphate  (cytosol)

9. L-Histidine:beta-alanine ligase (AMP-forming), EC 6.3.2.11
   ATP + beta-Alanine + L-Histidine -> PPi + AMP + Carnosine  (cytosol)

10. L-Histidinol-phosphate phosphohydrolase, EC 3.1.3.15
   H2O + L-histidinol-phosphate -> Phosphate + H+ + L-Histidinol  (cytosol)

11. N(pai)-Methyl-L-histidine:beta-alanine ligase (AMP-forming), EC 3.4.13.20, 6.3.2.11
   ATP + beta-Alanine + 1-Methylhistidine -> PPi + AMP + Anserine  (cytosol)